KBase model GCF_000253395.1: Purine metabolism
Organism: Streptococcus thermophilus JIM 8232
52 reactions and 38 genes.
The model file names no subsystems; reactions are grouped by the subsystem or pathway that their identifiers have in BiGG, VMH, KEGG or MetaCyc, so a group may be only a fragment of its pathway.

- ATP + AMP + H+ <-> 2 ADP in the cytosol. ATP:AMP phosphotransferase (EC 2.7.4.3), encoded by STH8232_RS09505.
- H+ + 5'-Phosphoribosyl-4-carboxy-5-aminoimidazole -> CO2 + AIR in the cytosol. 1-(5-Phospho-D-ribosyl)-5-amino-4-imidazolecarboxylate carboxy-lyase (EC 4.1.1.21), encoded by (STH8232_RS00295 and STH8232_RS00300) or STH8232_RS00300 or STH8232_RS00295.
- ATP + 5'-Phosphoribosylformylglycinamidine <-> ADP + Phosphate + H+ + AIR in the cytosol. 2-(Formamido)-N1-(5-phosphoribosyl)acetamidine cyclo-ligase (ADP-forming) (EC 6.3.3.1), encoded by STH8232_RS00255.
- H2O + dGMP -> Phosphate + Deoxyguanosine in the cytosol. 2'-Deoxyguanosine 5'-monophosphate phosphohydrolase (EC 3.1.3.5), encoded by STH8232_RS05135 and STH8232_RS05140.
- Phosphate + Deoxyguanosine <-> Guanine + deoxyribose-1-phosphate in the cytosol. Deoxyguanosine:orthophosphate ribosyltransferase (EC 2.4.2.1, 2.4.2.4), encoded by STH8232_RS05605 and STH8232_RS05625.
- Phosphate + Guanosine <-> Guanine + Ribose 1-phosphate in the cytosol. guanosine:phosphate alpha-D-ribosyltransferase (EC 2.4.2.1, 2.4.2.15), encoded by STH8232_RS05605 and STH8232_RS05625.
- PRPP + Guanine -> PPi + H+ + GMP in the cytosol. GMP:diphosphate 5-phospho-alpha-D-ribosyltransferase (EC 2.4.2.22, 2.4.2.7, 2.4.2.8), encoded by STH8232_RS00060.
- H2O + GMP -> Phosphate + Guanosine in the cytosol. Guanosine 5'-monophosphate phosphohydrolase (EC 3.1.3.5), encoded by STH8232_RS05135 and STH8232_RS05140.
- ATP + H+ + GMP <-> ADP + GDP in the cytosol. ATP:GMP phosphotransferase (EC 2.7.4.8), encoded by STH8232_RS07145.
- Phosphate + Inosine <-> HYXN + Ribose 1-phosphate in the cytosol. inosine:phosphate alpha-D-ribosyltransferase (EC 2.4.2.1, 2.4.2.15), encoded by STH8232_RS05605 and STH8232_RS05625.
- PRPP + HYXN -> PPi + H+ + IMP in the cytosol. IMP:diphosphate phospho-D-ribosyltransferase (EC 2.4.2.8), encoded by STH8232_RS00060.
- GTP + L-Aspartate + IMP -> Phosphate + GDP + 2 H+ + Adenylosuccinate in the cytosol. IMP:L-aspartate ligase (GDP-forming) (EC 6.3.4.4), encoded by STH8232_RS09640.
- Adenylosuccinate <-> AMP + Fumarate in the cytosol. N6-(1,2-dicarboxyethyl)AMP AMP-lyase (fumarate-forming) (EC 4.3.2.2), encoded by STH8232_RS00315.
- SAICAR <-> H+ + Fumarate + AICAR in the cytosol. 1-(5'-Phosphoribosyl)-5-amino-4-(N-succinocarboxamide)-imidazole AMP-lyase (EC 4.3.2.2), encoded by STH8232_RS00315.
- 10-Formyltetrahydrofolate + AICAR <-> Tetrahydrofolate + FAICAR in the cytosol. 10-Formyltetrahydrofolate:5'-phosphoribosyl-5-amino-4-imidazolecarboxamide formyltransferase (EC 2.1.2.3), encoded by STH8232_RS00265.
- 10-Formyltetrahydrofolate + GAR <-> H+ + Tetrahydrofolate + N-Formyl-GAR in the cytosol. 10-Formyltetrahydrofolate:5'-phosphoribosylglycinamide formyltransferase (EC 2.1.2.2), encoded by STH8232_RS00260.
- H2O + ATP + L-Glutamine + N-Formyl-GAR -> ADP + Phosphate + L-Glutamate + H+ + 5'-Phosphoribosylformylglycinamidine in the cytosol. 5'-Phosphoribosylformylglycinamide:L-glutamine amido-ligase (ADP-forming) (EC 6.3.5.3), encoded by STH8232_RS00245.
- H2O + IMP <-> FAICAR in the cytosol. IMP 1,2-hydrolase (decyclizing) (EC 2.1.2.3, 3.5.4.10), encoded by STH8232_RS00265.
- H2O + IMP -> Phosphate + Inosine in the cytosol. Inosine 5'-monophosphate phosphohydrolase (EC 3.1.3.5, 3.1.3.99), encoded by STH8232_RS05135 and STH8232_RS05140.
- H2O + NAD + IMP <-> NADH + H+ + XMP in the cytosol. IMP:NAD+ oxidoreductase (EC 1.1.1.205), encoded by STH8232_RS09995.
- H2O + XMP -> Phosphate + Xanthosine in the cytosol. Xanthosine 5'-phosphate phosphohydrolase (EC 3.1.3.5), encoded by STH8232_RS05135 and STH8232_RS05140.
- Phosphate + Xanthosine <-> XAN + Ribose 1-phosphate in the cytosol. Xanthosine:orthophosphate ribosyltransferase (EC 2.4.2.-, 2.4.2.1), encoded by STH8232_RS05605 and STH8232_RS05625.
- PRPP + XAN -> PPi + H+ + XMP in the cytosol. XMP:pyrophosphate phosphoribosyltransferase (EC 2.4.2.22, 2.4.2.8), encoded by STH8232_RS00060.
- ATP + NH3 + XMP -> PPi + AMP + 3 H+ + GMP in the cytosol. Xanthosine-5'-phosphate:ammonia ligase (AMP-forming) (EC 6.3.4.1, 6.3.5.2), no gene assigned.
- Phosphate + Adenosine <-> Adenine + Ribose 1-phosphate in the cytosol. Adenosine:phosphate alpha-D-ribosyltransferase (EC 2.4.2.1), encoded by STH8232_RS05605 and STH8232_RS05625.
- PRPP + Adenine -> PPi + AMP + H+ in the cytosol. AMP:diphosphate phospho-D-ribosyltransferase (EC 2.4.2.7, 2.4.2.8), encoded by STH8232_RS06165.
- Phosphate + Deoxyadenosine <-> Adenine + deoxyribose-1-phosphate in the cytosol. Deoxyadenosine:orthophosphate ribosyltransferase (EC 2.4.2.1), encoded by STH8232_RS05605 and STH8232_RS05625.
- Phosphate + Deoxyinosine <-> HYXN + deoxyribose-1-phosphate in the cytosol. Deoxyinosine:orthophosphate ribosyltransferase (EC 2.4.2.1, 2.4.2.4), encoded by STH8232_RS05605 and STH8232_RS05625.
- GTP + trdrd -> H2O + dGTP + trdox in the cytosol. 2'-Deoxyguanosine 5'-triphosphate:oxydized-thioredoxin 2'-oxidoreductase (EC 1.17.4.2), encoded by STH8232_RS09760.
- ATP + dGDP <-> ADP + dGTP in the cytosol. ATP:dGDP phosphotransferase (EC 2.7.4.6), encoded by STH8232_RS04865.
- 5-Hydroxy-2-oxo-4-ureido-2,5-dihydro-1H-imidazole-5-carboxylate -> CO2 + (R)-Allantoin in the cytosol. rxn04457, no gene assigned.
- H2O + L-Glutamine + PRPP -> PPi + L-Glutamate + H+ + 5-Phosphoribosylamine in the cytosol. 5-phosphoribosylamine:diphosphate phospho-alpha-D-ribosyltransferase (glutamate-amidating) (EC 2.4.2.14), encoded by STH8232_RS00250.
- ATP + Glycine + 5-Phosphoribosylamine -> ADP + Phosphate + H+ + GAR in the cytosol. 5-Phospho-D-ribosylamine:glycine ligase (ADP-forming) (EC 6.3.4.13), encoded by STH8232_RS00290.
- ATP + GDP <-> ADP + GTP in the cytosol. ATP:GDP phosphotransferase (EC 2.7.4.6), encoded by STH8232_RS04865.
- H2O + AMP -> Phosphate + Adenosine in the cytosol. Adenosine 5'-monophosphate phosphohydrolase (EC 3.1.3.5), encoded by STH8232_RS05135 and STH8232_RS05140.
- H2O + H+ + Adenosine -> NH3 + Inosine in the cytosol. Adenosine aminohydrolase (EC 3.5.4.4), encoded by STH8232_RS04145.
- ATP + H+ + dGMP <-> ADP + dGDP in the cytosol. ATP:(d)GMP phosphotransferase (EC 2.7.4.12, 2.7.4.8), encoded by STH8232_RS07145.
- ATP + L-Aspartate + 5'-Phosphoribosyl-4-carboxy-5-aminoimidazole -> ADP + Phosphate + H+ + SAICAR in the cytosol. 1-(5-Phosphoribosyl)-5-amino-4-carboxyimidazole:L-aspartate ligase (ADP-forming) (EC 6.3.2.6), encoded by STH8232_RS00240.
- ATP + IDP <-> ADP + ITP in the cytosol. ATP:IDP phosphotransferase (EC 2.7.4.6), encoded by STH8232_RS04865.
- H2O + ADPribose -> AMP + 2 H+ + ribose-5-phosphate in the cytosol. ADPribose ribophosphohydrolase (EC 3.6.1.-, 3.6.1.13, 3.6.1.21), encoded by STH8232_RS03265.
- ADP + trdrd -> H2O + dADP + trdox in the cytosol. 2'-Deoxyadenosine 5'-diphosphate:oxidized-thioredoxin 2'-oxidoreductase (EC 1.17.4.1), encoded by STH8232_RS06465 and STH8232_RS01065 and STH8232_RS06470.
- ATP + H+ + dAMP <-> ADP + dADP in the cytosol. ATP:dAMP phosphotransferase (EC 2.7.4.11, 2.7.4.3), encoded by STH8232_RS09505.
- ATP + dADP <-> ADP + dATP in the cytosol. ATP:dADP phosphotransferase (EC 2.7.4.6), encoded by STH8232_RS04865.
- ATP + GTP <-> AMP + 2 H+ + Guanosine 5'-triphosphate,3'-diphosphate in the cytosol. ATP:GTP 3'-diphosphotransferase (EC 2.7.6.5), encoded by STH8232_RS01070 or STH8232_RS07260.
- ATP -> PPi + H+ + cAMP in the cytosol. ATP diphosphate-lyase (cyclizing; 3',5'-cyclic-AMP-forming) (EC 4.6.1.1), encoded by STH8232_RS07265 or STH8232_RS07265.
- H2O + 2 H+ + Urea -> CO2 + 2 NH3 in the cytosol. Urea amidohydrolase (EC 3.5.1.5), encoded by (STH8232_RS01660 and STH8232_RS01665 and STH8232_RS01670) or (STH8232_RS01680 and STH8232_RS01675 and STH8232_RS01685 and STH8232_RS01690).
- H2O + 2',3'-Cyclic AMP -> H+ + 3'-AMP in the cytosol. 2',3'-Cyclic AMP 3'-nucleotidohydrolase (EC 3.1.4.16), encoded by STH8232_RS01060.
- H2O + 2',3'-Cyclic GMP -> H+ + Gp in the cytosol. 2',3'-Cyclic GMP 3'-nucleotidohydrolase (EC 3.1.4.16), encoded by STH8232_RS01060.
- H2O + dAMP -> Phosphate + Deoxyadenosine in the cytosol. 2'-Deoxyadenosine 5'-monophosphate phosphohydrolase (EC 3.1.3.5), encoded by STH8232_RS05135 and STH8232_RS05140.
- H2O + H+ + Deoxyadenosine -> NH3 + Deoxyinosine in the cytosol. Deoxyadenosine aminohydrolase (EC 3.5.4.4), encoded by STH8232_RS04145.
- GDP + trdrd -> H2O + dGDP + trdox in the cytosol. 2'-Deoxyguanosine 5'-diphosphate:oxidized-thioredoxin 2'-oxidoreductase (EC 1.17.4.1), encoded by STH8232_RS06465 and STH8232_RS01065 and STH8232_RS06470.
- ATP + trdrd -> H2O + dATP + trdox in the cytosol. 2'-Deoxyadenosine 5'-triphosphate:oxydized-thioredoxin 2'-oxidoreductase (EC 1.17.4.2), encoded by STH8232_RS09760.

Genes: STH8232_RS00060, STH8232_RS05605, STH8232_RS05625, STH8232_RS00315, STH8232_RS09505, STH8232_RS05135, STH8232_RS05140, STH8232_RS00295, STH8232_RS00300, STH8232_RS09760, STH8232_RS06165, STH8232_RS00250, STH8232_RS04865, STH8232_RS09640, STH8232_RS07145, STH8232_RS00240, STH8232_RS00265, STH8232_RS03265, STH8232_RS00290, STH8232_RS06465, STH8232_RS01065, STH8232_RS06470, STH8232_RS01070, STH8232_RS07260, STH8232_RS07265, STH8232_RS01660, STH8232_RS01665, STH8232_RS01670, STH8232_RS01680, STH8232_RS01675, STH8232_RS01685, STH8232_RS01690, STH8232_RS00255, STH8232_RS01060, STH8232_RS09995, STH8232_RS00245, STH8232_RS00260, STH8232_RS04145